One subsystem of ecModel_batch (SysBioChalmers/EnzymeConstrained_humanModels), a genome-scale metabolic model of Homo sapiens: 293 reactions and 5 genes (part 1 of 2).

- L-carnitine [cytosol] + O-acetylcarnitine [endoplasmic reticulum] -> L-carnitine [endoplasmic reticulum] + O-acetylcarnitine [cytosol]. HMR_2778, encoded by SLC22A5.
- L-carnitine [endoplasmic reticulum] + L-oleoylcarnitine [cytosol] -> L-carnitine [cytosol] + L-oleoylcarnitine [endoplasmic reticulum]. HMR_2825, encoded by SLC22A5.
- L-carnitine [cytosol] + malonyl-carnitin [endoplasmic reticulum] -> L-carnitine [endoplasmic reticulum] + malonyl-carnitin [cytosol]. HMR_2783, encoded by SLC25A20.
- (9E)-octadecenoylcarnitine [cytosol] + L-carnitine [endoplasmic reticulum] -> (9E)-octadecenoylcarnitine [endoplasmic reticulum] + L-carnitine [cytosol]. HMR_2829, encoded by SLC22A5.
- (9E)-octadecenoylcarnitine [endoplasmic reticulum] + CoA [endoplasmic reticulum] + 7.215e-06 prot_P43155 [extracellular] -> (9E)-octadecenoyl-CoA [endoplasmic reticulum] + L-carnitine [endoplasmic reticulum]. (No1), encoded by CRAT.
- (6Z,9Z)-octadecadienoylcarnitine [cytosol] + L-carnitine [endoplasmic reticulum] -> (6Z,9Z)-octadecadienoylcarnitine [endoplasmic reticulum] + L-carnitine [cytosol]. HMR_2833, encoded by SLC22A5.
- (6Z,9Z)-octadecadienoylcarnitine [endoplasmic reticulum] + CoA [endoplasmic reticulum] + 7.215e-06 prot_P43155 [extracellular] -> (6Z,9Z)-octadecadienoyl-CoA [endoplasmic reticulum] + L-carnitine [endoplasmic reticulum]. (No1), encoded by CRAT.
- (8Z,11Z)-eicosadienoylcarnitine [cytosol] + L-carnitine [endoplasmic reticulum] -> (8Z,11Z)-eicosadienoylcarnitine [endoplasmic reticulum] + L-carnitine [cytosol]. HMR_2845, encoded by SLC22A5.
- (8Z,11Z)-eicosadienoylcarnitine [endoplasmic reticulum] + L-carnitine [cytosol] -> (8Z,11Z)-eicosadienoylcarnitine [cytosol] + L-carnitine [endoplasmic reticulum]. (reversible), encoded by SLC22A5.
- (5Z,8Z,11Z)-eicosatrienoylcarnitine [cytosol] + L-carnitine [endoplasmic reticulum] -> (5Z,8Z,11Z)-eicosatrienoylcarnitine [endoplasmic reticulum] + L-carnitine [cytosol]. HMR_2847, encoded by SLC22A5.
- (5Z,8Z,11Z)-eicosatrienoylcarnitine [endoplasmic reticulum] + L-carnitine [cytosol] -> (5Z,8Z,11Z)-eicosatrienoylcarnitine [cytosol] + L-carnitine [endoplasmic reticulum]. (reversible), encoded by SLC22A5.
- (6Z,9Z,12Z,15Z)-octadecatetraenoylcarnitine [cytosol] + L-carnitine [endoplasmic reticulum] -> (6Z,9Z,12Z,15Z)-octadecatetraenoylcarnitine [endoplasmic reticulum] + L-carnitine [cytosol]. HMR 2861, encoded by SLC22A5.
- (6Z,9Z,12Z,15Z)-octadecatetraenoylcarnitine [endoplasmic reticulum] + L-carnitine [cytosol] -> (6Z,9Z,12Z,15Z)-octadecatetraenoylcarnitine [cytosol] + L-carnitine [endoplasmic reticulum]. (reversible), encoded by SLC22A5.
- (8Z,11Z,14Z,17Z)-eicosatetraenoylcarnitine [cytosol] + L-carnitine [endoplasmic reticulum] -> (8Z,11Z,14Z,17Z)-eicosatetraenoylcarnitine [endoplasmic reticulum] + L-carnitine [cytosol]. HMR_2863, encoded by SLC22A5.
- (8Z,11Z,14Z,17Z)-eicosatetraenoylcarnitine [endoplasmic reticulum] + L-carnitine [cytosol] -> (8Z,11Z,14Z,17Z)-eicosatetraenoylcarnitine [cytosol] + L-carnitine [endoplasmic reticulum]. (reversible), encoded by SLC22A5.
- (5Z,8Z,11Z,14Z,17Z)-eicosapentaenoylcarnitine [cytosol] + L-carnitine [endoplasmic reticulum] -> (5Z,8Z,11Z,14Z,17Z)-eicosapentaenoylcarnitine [endoplasmic reticulum] + L-carnitine [cytosol]. HMR 2865, encoded by SLC22A5.
- (5Z,8Z,11Z,14Z,17Z)-eicosapentaenoylcarnitine [endoplasmic reticulum] + L-carnitine [cytosol] -> (5Z,8Z,11Z,14Z,17Z)-eicosapentaenoylcarnitine [cytosol] + L-carnitine [endoplasmic reticulum]. (reversible), encoded by SLC22A5.
- (7Z,10Z,13Z,16Z,19Z)-docosapentaenoylcarnitine [cytosol] + L-carnitine [endoplasmic reticulum] -> (7Z,10Z,13Z,16Z,19Z)-docosapentaenoylcarnitine [endoplasmic reticulum] + L-carnitine [cytosol]. HMR_2867, encoded by SLC22A5.
- (7Z,10Z,13Z,16Z,19Z)-docosapentaenoylcarnitine [endoplasmic reticulum] + L-carnitine [cytosol] -> (7Z,10Z,13Z,16Z,19Z)-docosapentaenoylcarnitine [cytosol] + L-carnitine [endoplasmic reticulum]. (reversible), encoded by SLC22A5.
- (11Z,14Z,17Z)-eicosatrienoylcarnitine [cytosol] + L-carnitine [endoplasmic reticulum] -> (11Z,14Z,17Z)-eicosatrienoylcarnitine [endoplasmic reticulum] + L-carnitine [cytosol]. HMR_2871, encoded by SLC22A5.
- (11Z,14Z,17Z)-eicosatrienoylcarnitine [endoplasmic reticulum] + L-carnitine [cytosol] -> (11Z,14Z,17Z)-eicosatrienoylcarnitine [cytosol] + L-carnitine [endoplasmic reticulum]. (reversible), encoded by SLC22A5.
- 13,16,19-docosatrienoylcarnitine [cytosol] + L-carnitine [endoplasmic reticulum] -> 13,16,19-docosatrienoylcarnitine [endoplasmic reticulum] + L-carnitine [cytosol]. HMR_2873, encoded by SLC22A5.
- 13,16,19-docosatrienoylcarnitine [endoplasmic reticulum] + L-carnitine [cytosol] -> 13,16,19-docosatrienoylcarnitine [cytosol] + L-carnitine [endoplasmic reticulum]. (reversible), encoded by SLC22A5.
- 10,13,16,19-docosatetraenoylcarnitine [cytosol] + L-carnitine [endoplasmic reticulum] -> 10,13,16,19-docosatetraenoylcarnitine [endoplasmic reticulum] + L-carnitine [cytosol]. HMR_2875, encoded by SLC22A5.
- 10,13,16,19-docosatetraenoylcarnitine [endoplasmic reticulum] + L-carnitine [cytosol] -> 10,13,16,19-docosatetraenoylcarnitine [cytosol] + L-carnitine [endoplasmic reticulum]. (reversible), encoded by SLC22A5.
- 12,15,18,21-tetracosatetraenoylcarnitine [cytosol] + L-carnitine [endoplasmic reticulum] -> 12,15,18,21-tetracosatetraenoylcarnitine [endoplasmic reticulum] + L-carnitine [cytosol]. HMR_2878, encoded by SLC22A5.
- 12,15,18,21-tetracosatetraenoylcarnitine [endoplasmic reticulum] + L-carnitine [cytosol] -> 12,15,18,21-tetracosatetraenoylcarnitine [cytosol] + L-carnitine [endoplasmic reticulum]. (reversible), encoded by SLC22A5.
- (4Z,7Z,10Z,13Z,16Z)-docosapentaenoylcarnitine [cytosol] + L-carnitine [endoplasmic reticulum] -> (4Z,7Z,10Z,13Z,16Z)-docosapentaenoylcarnitine [endoplasmic reticulum] + L-carnitine [cytosol]. HMR_2898, encoded by SLC22A5.
- (4Z,7Z,10Z,13Z,16Z)-docosapentaenoylcarnitine [endoplasmic reticulum] + L-carnitine [cytosol] -> (4Z,7Z,10Z,13Z,16Z)-docosapentaenoylcarnitine [cytosol] + L-carnitine [endoplasmic reticulum]. (reversible), encoded by SLC22A5.
- (13Z,16Z)-docosadienoylcarnitine [cytosol] + L-carnitine [endoplasmic reticulum] -> (13Z,16Z)-docosadienoylcarnitine [endoplasmic reticulum] + L-carnitine [cytosol]. HMR_2902, encoded by SLC22A5.
- (13Z,16Z)-docosadienoylcarnitine [endoplasmic reticulum] + L-carnitine [cytosol] -> (13Z,16Z)-docosadienoylcarnitine [cytosol] + L-carnitine [endoplasmic reticulum]. (reversible), encoded by SLC22A5.
- 10,13,16-docosatrienoylcarnitine [cytosol] + L-carnitine [endoplasmic reticulum] -> 10,13,16-docosatrienoylcarnitine [endoplasmic reticulum] + L-carnitine [cytosol]. HMR_2904, encoded by SLC22A5.
- 10,13,16-docosatrienoylcarnitine [endoplasmic reticulum] + L-carnitine [cytosol] -> 10,13,16-docosatrienoylcarnitine [cytosol] + L-carnitine [endoplasmic reticulum]. (reversible), encoded by SLC22A5.
- (15Z)-tetracosenoylcarnitine [cytosol] + L-carnitine [endoplasmic reticulum] -> (15Z)-tetracosenoylcarnitine [endoplasmic reticulum] + L-carnitine [cytosol]. HMR_2913, encoded by SLC22A5.
- (15Z)-tetracosenoylcarnitine [endoplasmic reticulum] + L-carnitine [cytosol] -> (15Z)-tetracosenoylcarnitine [cytosol] + L-carnitine [endoplasmic reticulum]. (reversible), encoded by SLC22A5.
- (15Z)-tetracosenoylcarnitine + CoA -> pmet_HMR_2912_REV in the cytosol. (reversible) (arm), encoded by CPT1A or CPT1B.
- 0.0057438 prot_P50416 [extracellular] + pmet_HMR_2912_REV [cytosol] -> (15Z)-tetracosenoyl-CoA [cytosol] + L-carnitine [cytosol]. (reversible) (No1), encoded by CPT1A.
- (15Z)-tetracosenoyl-CoA + L-carnitine -> pmet_HMR_2912 in the cytosol. (arm), encoded by CPT1A or CPT1B.
- 0.0057438 prot_P50416 [extracellular] + pmet_HMR_2912 [cytosol] -> (15Z)-tetracosenoylcarnitine [cytosol] + CoA [cytosol]. (No1), encoded by CPT1A.
- 0.0057438 prot_Q92523 [extracellular] + pmet_HMR_2912 [cytosol] -> (15Z)-tetracosenoylcarnitine [cytosol] + CoA [cytosol]. (No2), encoded by CPT1B.
- dodecanoylcarnitine [endoplasmic reticulum] + L-carnitine [cytosol] -> dodecanoylcarnitine [cytosol] + L-carnitine [endoplasmic reticulum]. HMR_2787, encoded by SLC22A5.
- dodecanoylcarnitine [cytosol] + L-carnitine [endoplasmic reticulum] -> dodecanoylcarnitine [endoplasmic reticulum] + L-carnitine [cytosol]. (reversible), encoded by SLC22A5.
- CoA [endoplasmic reticulum] + dodecanoylcarnitine [endoplasmic reticulum] + 7.215e-06 prot_P43155 [extracellular] -> lauroyl-CoA [endoplasmic reticulum] + L-carnitine [endoplasmic reticulum]. (No1), encoded by CRAT.
- lauroyl-CoA [endoplasmic reticulum] + L-carnitine [endoplasmic reticulum] + 7.215e-06 prot_P43155 [extracellular] -> CoA [endoplasmic reticulum] + dodecanoylcarnitine [endoplasmic reticulum]. (reversible) (No1), encoded by CRAT.
- (9Z,12Z,15Z,18Z,21Z)-tetracosapentaenoylcarnitine [cytosol] + L-carnitine [endoplasmic reticulum] -> (9Z,12Z,15Z,18Z,21Z)-tetracosapentaenoylcarnitine [endoplasmic reticulum] + L-carnitine [cytosol]. HMR_2922, encoded by SLC22A5.
- (9Z,12Z,15Z,18Z,21Z)-tetracosapentaenoylcarnitine [endoplasmic reticulum] + L-carnitine [cytosol] -> (9Z,12Z,15Z,18Z,21Z)-tetracosapentaenoylcarnitine [cytosol] + L-carnitine [endoplasmic reticulum]. (reversible), encoded by SLC22A5.
- (9Z,12Z,15Z,18Z,21Z)-tetracosapentaenoylcarnitine + CoA -> pmet_HMR_2921_REV in the cytosol. (reversible) (arm), encoded by CPT1A or CPT1B.
- 0.0057438 prot_P50416 [extracellular] + pmet_HMR_2921_REV [cytosol] -> (9Z,12Z,15Z,18Z,21Z)-tetracosapentaenoyl-CoA [cytosol] + L-carnitine [cytosol]. (reversible) (No1), encoded by CPT1A.
- (9Z,12Z,15Z,18Z,21Z)-tetracosapentaenoyl-CoA + L-carnitine -> pmet_HMR_2921 in the cytosol. (arm), encoded by CPT1A or CPT1B.
- 0.0057438 prot_P50416 [extracellular] + pmet_HMR_2921 [cytosol] -> (9Z,12Z,15Z,18Z,21Z)-tetracosapentaenoylcarnitine [cytosol] + CoA [cytosol]. (No1), encoded by CPT1A.
- 0.0057438 prot_Q92523 [extracellular] + pmet_HMR_2921 [cytosol] -> (9Z,12Z,15Z,18Z,21Z)-tetracosapentaenoylcarnitine [cytosol] + CoA [cytosol]. (No2), encoded by CPT1B.
- L-carnitine [cytosol] + tridecanoylcarnitine [endoplasmic reticulum] -> L-carnitine [endoplasmic reticulum] + tridecanoylcarnitine [cytosol]. HMR_2789, encoded by SLC22A5.
- (9Z,12Z,15Z,18Z)-tetracosatetraenoylcarnitine [cytosol] + L-carnitine [endoplasmic reticulum] -> (9Z,12Z,15Z,18Z)-tetracosatetraenoylcarnitine [endoplasmic reticulum] + L-carnitine [cytosol]. HMR_2925, encoded by SLC22A5.
- (9Z,12Z,15Z,18Z)-tetracosatetraenoylcarnitine [endoplasmic reticulum] + L-carnitine [cytosol] -> (9Z,12Z,15Z,18Z)-tetracosatetraenoylcarnitine [cytosol] + L-carnitine [endoplasmic reticulum]. (reversible), encoded by SLC22A5.
- (9Z,12Z,15Z,18Z)-tetracosatetraenoylcarnitine + CoA -> pmet_HMR_2924_REV in the cytosol. (reversible) (arm), encoded by CPT1A or CPT1B.
- 0.0057438 prot_P50416 [extracellular] + pmet_HMR_2924_REV [cytosol] -> (9Z,12Z,15Z,18Z)-tetracosatetraenoyl-CoA [cytosol] + L-carnitine [cytosol]. (reversible) (No1), encoded by CPT1A.
- (9Z,12Z,15Z,18Z)-tetracosatetraenoyl-CoA + L-carnitine -> pmet_HMR_2924 in the cytosol. (arm), encoded by CPT1A or CPT1B.
- 0.0057438 prot_P50416 [extracellular] + pmet_HMR_2924 [cytosol] -> (9Z,12Z,15Z,18Z)-tetracosatetraenoylcarnitine [cytosol] + CoA [cytosol]. (No1), encoded by CPT1A.
- 0.0057438 prot_Q92523 [extracellular] + pmet_HMR_2924 [cytosol] -> (9Z,12Z,15Z,18Z)-tetracosatetraenoylcarnitine [cytosol] + CoA [cytosol]. (No2), encoded by CPT1B.
- L-carnitine [cytosol] + tetradecanoylcarnitine [endoplasmic reticulum] -> L-carnitine [endoplasmic reticulum] + tetradecanoylcarnitine [cytosol]. HMR_2791, encoded by SLC22A5.
- (6Z,9Z,12Z,15Z,18Z)-tetracosapentaenoylcarnitine [cytosol] + L-carnitine [endoplasmic reticulum] -> (6Z,9Z,12Z,15Z,18Z)-tetracosapentaenoylcarnitine [endoplasmic reticulum] + L-carnitine [cytosol]. HMR_2928, encoded by SLC22A5.
- (6Z,9Z,12Z,15Z,18Z)-tetracosapentaenoylcarnitine [endoplasmic reticulum] + L-carnitine [cytosol] -> (6Z,9Z,12Z,15Z,18Z)-tetracosapentaenoylcarnitine [cytosol] + L-carnitine [endoplasmic reticulum]. (reversible), encoded by SLC22A5.
- (6Z,9Z,12Z,15Z,18Z)-tetracosapentaenoylcarnitine + CoA -> pmet_HMR_2927_REV in the cytosol. (reversible) (arm), encoded by CPT1A or CPT1B.
- 0.0057438 prot_P50416 [extracellular] + pmet_HMR_2927_REV [cytosol] -> (6Z,9Z,12Z,15Z,18Z)-tetracosapentaenoyl-CoA [cytosol] + L-carnitine [cytosol]. (reversible) (No1), encoded by CPT1A.
- (6Z,9Z,12Z,15Z,18Z)-tetracosapentaenoyl-CoA + L-carnitine -> pmet_HMR_2927 in the cytosol. (arm), encoded by CPT1A or CPT1B.
- 0.0057438 prot_P50416 [extracellular] + pmet_HMR_2927 [cytosol] -> (6Z,9Z,12Z,15Z,18Z)-tetracosapentaenoylcarnitine [cytosol] + CoA [cytosol]. (No1), encoded by CPT1A.
- 0.0057438 prot_Q92523 [extracellular] + pmet_HMR_2927 [cytosol] -> (6Z,9Z,12Z,15Z,18Z)-tetracosapentaenoylcarnitine [cytosol] + CoA [cytosol]. (No2), encoded by CPT1B.
- L-carnitine [cytosol] + tetradecenoylcarnitine(5) [endoplasmic reticulum] -> L-carnitine [endoplasmic reticulum] + tetradecenoylcarnitine(5) [cytosol]. HMR_2793, encoded by SLC22A5.
- (6Z,9Z,12Z,15Z,18Z,21Z)-tetracosahexaenoylcarnitine [cytosol] + L-carnitine [endoplasmic reticulum] -> (6Z,9Z,12Z,15Z,18Z,21Z)-tetracosahexaenoylcarnitine [endoplasmic reticulum] + L-carnitine [cytosol]. HMR_2931, encoded by SLC22A5.
- (6Z,9Z,12Z,15Z,18Z,21Z)-tetracosahexaenoylcarnitine [endoplasmic reticulum] + L-carnitine [cytosol] -> (6Z,9Z,12Z,15Z,18Z,21Z)-tetracosahexaenoylcarnitine [cytosol] + L-carnitine [endoplasmic reticulum]. (reversible), encoded by SLC22A5.
- (6Z,9Z,12Z,15Z,18Z,21Z)-tetracosahexaenoylcarnitine + CoA -> pmet_HMR_2930_REV in the cytosol. (reversible) (arm), encoded by CPT1A or CPT1B.
- 0.0057438 prot_P50416 [extracellular] + pmet_HMR_2930_REV [cytosol] -> (6Z,9Z,12Z,15Z,18Z,21Z)-tetracosahexaenoyl-CoA [cytosol] + L-carnitine [cytosol]. (reversible) (No1), encoded by CPT1A.
- (6Z,9Z,12Z,15Z,18Z,21Z)-tetracosahexaenoyl-CoA + L-carnitine -> pmet_HMR_2930 in the cytosol. (arm), encoded by CPT1A or CPT1B.
- 0.0057438 prot_P50416 [extracellular] + pmet_HMR_2930 [cytosol] -> (6Z,9Z,12Z,15Z,18Z,21Z)-tetracosahexaenoylcarnitine [cytosol] + CoA [cytosol]. (No1), encoded by CPT1A.
- 0.0057438 prot_Q92523 [extracellular] + pmet_HMR_2930 [cytosol] -> (6Z,9Z,12Z,15Z,18Z,21Z)-tetracosahexaenoylcarnitine [cytosol] + CoA [cytosol]. (No2), encoded by CPT1B.
- L-carnitine [cytosol] + tetradecenoylcarnitine(7) [endoplasmic reticulum] -> L-carnitine [endoplasmic reticulum] + tetradecenoylcarnitine(7) [cytosol]. HMR_2795, encoded by SLC22A5.
- L-carnitine [endoplasmic reticulum] + O-acetylcarnitine [cytosol] -> L-carnitine [cytosol] + O-acetylcarnitine [endoplasmic reticulum]. (reversible), encoded by SLC22A5.
- L-carnitine [cytosol] + tetradecenoylcarnitine(9) [endoplasmic reticulum] -> L-carnitine [endoplasmic reticulum] + tetradecenoylcarnitine(9) [cytosol]. HMR_2797, encoded by SLC22A5.
- L-carnitine [endoplasmic reticulum] + malonyl-carnitin [cytosol] -> L-carnitine [cytosol] + malonyl-carnitin [endoplasmic reticulum]. (reversible), encoded by SLC25A20.
- L-carnitine [cytosol] + pentadecanoylcarnitine [endoplasmic reticulum] -> L-carnitine [endoplasmic reticulum] + pentadecanoylcarnitine [cytosol]. HMR_2799, encoded by SLC22A5.
- L-carnitine [endoplasmic reticulum] + tridecanoylcarnitine [cytosol] -> L-carnitine [cytosol] + tridecanoylcarnitine [endoplasmic reticulum]. (reversible), encoded by SLC22A5.
- L-carnitine [cytosol] + L-palmitoylcarnitine [endoplasmic reticulum] -> L-carnitine [endoplasmic reticulum] + L-palmitoylcarnitine [cytosol]. HMR_2801, encoded by SLC22A5.
- L-carnitine [endoplasmic reticulum] + tetradecanoylcarnitine [cytosol] -> L-carnitine [cytosol] + tetradecanoylcarnitine [endoplasmic reticulum]. (reversible), encoded by SLC22A5.
- hexadecenoylcarnitine(9) [endoplasmic reticulum] + L-carnitine [cytosol] -> hexadecenoylcarnitine(9) [cytosol] + L-carnitine [endoplasmic reticulum]. HMR_2805, encoded by SLC22A5.
- hexadecenoylcarnitine(9) [cytosol] + L-carnitine [endoplasmic reticulum] -> hexadecenoylcarnitine(9) [endoplasmic reticulum] + L-carnitine [cytosol]. (reversible), encoded by SLC22A5.
- CoA [endoplasmic reticulum] + hexadecenoylcarnitine(9) [endoplasmic reticulum] + 7.215e-06 prot_P43155 [extracellular] -> 7-hexadecenoyl-CoA [endoplasmic reticulum] + L-carnitine [endoplasmic reticulum]. (reversible) (No1), encoded by CRAT.
- 7-hexadecenoyl-CoA [endoplasmic reticulum] + L-carnitine [endoplasmic reticulum] + 7.215e-06 prot_P43155 [extracellular] -> CoA [endoplasmic reticulum] + hexadecenoylcarnitine(9) [endoplasmic reticulum]. (No1), encoded by CRAT.
- L-carnitine [endoplasmic reticulum] + tetradecenoylcarnitine(5) [cytosol] -> L-carnitine [cytosol] + tetradecenoylcarnitine(5) [endoplasmic reticulum]. (reversible), encoded by SLC22A5.
- L-carnitine [cytosol] + palmitoleoyl-carnitine [endoplasmic reticulum] -> L-carnitine [endoplasmic reticulum] + palmitoleoyl-carnitine [cytosol]. HMR_2807, encoded by SLC22A5.
- L-carnitine [endoplasmic reticulum] + tetradecenoylcarnitine(7) [cytosol] -> L-carnitine [cytosol] + tetradecenoylcarnitine(7) [endoplasmic reticulum]. (reversible), encoded by SLC22A5.
- heptadecanoylcarnitine [endoplasmic reticulum] + L-carnitine [cytosol] -> heptadecanoylcarnitine [cytosol] + L-carnitine [endoplasmic reticulum]. HMR_2811, encoded by SLC22A5.
- heptadecanoylcarnitine [cytosol] + L-carnitine [endoplasmic reticulum] -> heptadecanoylcarnitine [endoplasmic reticulum] + L-carnitine [cytosol]. (reversible), encoded by SLC22A5.
- CoA [endoplasmic reticulum] + heptadecanoylcarnitine [endoplasmic reticulum] + 7.215e-06 prot_P43155 [extracellular] -> heptadecanoyl-CoA [endoplasmic reticulum] + L-carnitine [endoplasmic reticulum]. (No1), encoded by CRAT.
- heptadecanoyl-CoA [endoplasmic reticulum] + L-carnitine [endoplasmic reticulum] + 7.215e-06 prot_P43155 [extracellular] -> CoA [endoplasmic reticulum] + heptadecanoylcarnitine [endoplasmic reticulum]. (reversible) (No1), encoded by CRAT.
- L-carnitine [endoplasmic reticulum] + tetradecenoylcarnitine(9) [cytosol] -> L-carnitine [cytosol] + tetradecenoylcarnitine(9) [endoplasmic reticulum]. (reversible), encoded by SLC22A5.
- heptadecenoylcarnitine(7) [endoplasmic reticulum] + L-carnitine [cytosol] -> heptadecenoylcarnitine(7) [cytosol] + L-carnitine [endoplasmic reticulum]. HMR_2813, encoded by SLC22A5.
- heptadecenoylcarnitine(7) [cytosol] + L-carnitine [endoplasmic reticulum] -> heptadecenoylcarnitine(7) [endoplasmic reticulum] + L-carnitine [cytosol]. (reversible), encoded by SLC22A5.
- CoA [endoplasmic reticulum] + heptadecenoylcarnitine(7) [endoplasmic reticulum] + 7.215e-06 prot_P43155 [extracellular] -> (10Z)-heptadecenoyl-CoA [endoplasmic reticulum] + L-carnitine [endoplasmic reticulum]. (reversible) (No1), encoded by CRAT.
- (10Z)-heptadecenoyl-CoA [endoplasmic reticulum] + L-carnitine [endoplasmic reticulum] + 7.215e-06 prot_P43155 [extracellular] -> CoA [endoplasmic reticulum] + heptadecenoylcarnitine(7) [endoplasmic reticulum]. (No1), encoded by CRAT.
- L-carnitine [endoplasmic reticulum] + pentadecanoylcarnitine [cytosol] -> L-carnitine [cytosol] + pentadecanoylcarnitine [endoplasmic reticulum]. (reversible), encoded by SLC22A5.
- heptadecenoylcarnitine(8) [endoplasmic reticulum] + L-carnitine [cytosol] -> heptadecenoylcarnitine(8) [cytosol] + L-carnitine [endoplasmic reticulum]. HMR_2815, encoded by SLC22A5.
- heptadecenoylcarnitine(8) [cytosol] + L-carnitine [endoplasmic reticulum] -> heptadecenoylcarnitine(8) [endoplasmic reticulum] + L-carnitine [cytosol]. (reversible), encoded by SLC22A5.
- CoA [endoplasmic reticulum] + heptadecenoylcarnitine(8) [endoplasmic reticulum] + 7.215e-06 prot_P43155 [extracellular] -> 9-heptadecenoyl-CoA [endoplasmic reticulum] + L-carnitine [endoplasmic reticulum]. (reversible) (No1), encoded by CRAT.
- 9-heptadecenoyl-CoA [endoplasmic reticulum] + L-carnitine [endoplasmic reticulum] + 7.215e-06 prot_P43155 [extracellular] -> CoA [endoplasmic reticulum] + heptadecenoylcarnitine(8) [endoplasmic reticulum]. (No1), encoded by CRAT.
- L-carnitine [endoplasmic reticulum] + L-palmitoylcarnitine [cytosol] -> L-carnitine [cytosol] + L-palmitoylcarnitine [endoplasmic reticulum]. (reversible), encoded by SLC22A5.
- L-carnitine [cytosol] + stearoylcarnitine [endoplasmic reticulum] -> L-carnitine [endoplasmic reticulum] + stearoylcarnitine [cytosol]. HMR 2817, encoded by SLC22A5.
- L-carnitine [endoplasmic reticulum] + palmitoleoyl-carnitine [cytosol] -> L-carnitine [cytosol] + palmitoleoyl-carnitine [endoplasmic reticulum]. (reversible), encoded by SLC22A5.
- L-carnitine [cytosol] + octadecenoylcarnitine(5) [endoplasmic reticulum] -> L-carnitine [endoplasmic reticulum] + octadecenoylcarnitine(5) [cytosol]. HMR 2821, encoded by SLC22A5.
- L-carnitine [endoplasmic reticulum] + stearoylcarnitine [cytosol] -> L-carnitine [cytosol] + stearoylcarnitine [endoplasmic reticulum]. (reversible), encoded by SLC22A5.
- L-carnitine [cytosol] + octadecenoylcarnitine(7) [endoplasmic reticulum] -> L-carnitine [endoplasmic reticulum] + octadecenoylcarnitine(7) [cytosol]. HMR_2823, encoded by SLC22A5.
- L-carnitine [endoplasmic reticulum] + octadecenoylcarnitine(5) [cytosol] -> L-carnitine [cytosol] + octadecenoylcarnitine(5) [endoplasmic reticulum]. (reversible), encoded by SLC22A5.
- L-carnitine [cytosol] + octadecenoylcarnitine(11) [endoplasmic reticulum] -> L-carnitine [endoplasmic reticulum] + octadecenoylcarnitine(11) [cytosol]. HMR_2831, encoded by SLC22A5.
- L-carnitine [endoplasmic reticulum] + octadecenoylcarnitine(7) [cytosol] -> L-carnitine [cytosol] + octadecenoylcarnitine(7) [endoplasmic reticulum]. (reversible), encoded by SLC22A5.
- L-carnitine [cytosol] + nonadecanoylcarnitine [endoplasmic reticulum] -> L-carnitine [endoplasmic reticulum] + nonadecanoylcarnitine [cytosol]. HMR_2835, encoded by SLC22A5.
- L-carnitine [endoplasmic reticulum] + octadecenoylcarnitine(11) [cytosol] -> L-carnitine [cytosol] + octadecenoylcarnitine(11) [endoplasmic reticulum]. (reversible), encoded by SLC22A5.
- eicosanoylcarnitine [endoplasmic reticulum] + L-carnitine [cytosol] -> eicosanoylcarnitine [cytosol] + L-carnitine [endoplasmic reticulum]. HMR_2837, encoded by SLC22A5.
- eicosanoylcarnitine [cytosol] + L-carnitine [endoplasmic reticulum] -> eicosanoylcarnitine [endoplasmic reticulum] + L-carnitine [cytosol]. (reversible), encoded by SLC22A5.
- CoA [endoplasmic reticulum] + eicosanoylcarnitine [endoplasmic reticulum] + 7.215e-06 prot_P43155 [extracellular] -> eicosanoyl-CoA [endoplasmic reticulum] + L-carnitine [endoplasmic reticulum]. (No1), encoded by CRAT.
- eicosanoyl-CoA [endoplasmic reticulum] + L-carnitine [endoplasmic reticulum] + 7.215e-06 prot_P43155 [extracellular] -> CoA [endoplasmic reticulum] + eicosanoylcarnitine [endoplasmic reticulum]. (reversible) (No1), encoded by CRAT.
- L-carnitine [endoplasmic reticulum] + nonadecanoylcarnitine [cytosol] -> L-carnitine [cytosol] + nonadecanoylcarnitine [endoplasmic reticulum]. (reversible), encoded by SLC22A5.
- eicosenoylcarnitine(9) [endoplasmic reticulum] + L-carnitine [cytosol] -> eicosenoylcarnitine(9) [cytosol] + L-carnitine [endoplasmic reticulum]. HMR_2839, encoded by SLC22A5.
- eicosenoylcarnitine(9) [cytosol] + L-carnitine [endoplasmic reticulum] -> eicosenoylcarnitine(9) [endoplasmic reticulum] + L-carnitine [cytosol]. (reversible), encoded by SLC22A5.
- CoA [endoplasmic reticulum] + eicosenoylcarnitine(9) [endoplasmic reticulum] + 7.215e-06 prot_P43155 [extracellular] -> (11Z)-eicosenoyl-CoA [endoplasmic reticulum] + L-carnitine [endoplasmic reticulum]. (reversible) (No1), encoded by CRAT.
- (11Z)-eicosenoyl-CoA [endoplasmic reticulum] + L-carnitine [endoplasmic reticulum] + 7.215e-06 prot_P43155 [extracellular] -> CoA [endoplasmic reticulum] + eicosenoylcarnitine(9) [endoplasmic reticulum]. (No1), encoded by CRAT.
- eicosenoylcarnitine(11) [cytosol] + L-carnitine [endoplasmic reticulum] -> eicosenoylcarnitine(11) [endoplasmic reticulum] + L-carnitine [cytosol]. (reversible), encoded by SLC22A5.
- eicosenoylcarnitine(11) [endoplasmic reticulum] + L-carnitine [cytosol] -> eicosenoylcarnitine(11) [cytosol] + L-carnitine [endoplasmic reticulum]. HMR_2841, encoded by SLC22A5.
- eicosenoylcarnitine(7) [cytosol] + L-carnitine [endoplasmic reticulum] -> eicosenoylcarnitine(7) [endoplasmic reticulum] + L-carnitine [cytosol]. (reversible), encoded by SLC22A5.
- eicosenoylcarnitine(7) [endoplasmic reticulum] + L-carnitine [cytosol] -> eicosenoylcarnitine(7) [cytosol] + L-carnitine [endoplasmic reticulum]. HMR_2843, encoded by SLC22A5.
- heneicosanoylcarnitine [cytosol] + L-carnitine [endoplasmic reticulum] -> heneicosanoylcarnitine [endoplasmic reticulum] + L-carnitine [cytosol]. (reversible), encoded by SLC22A5.
- heneicosanoylcarnitine [endoplasmic reticulum] + L-carnitine [cytosol] -> heneicosanoylcarnitine [cytosol] + L-carnitine [endoplasmic reticulum]. HMR_2849, encoded by SLC22A5.
- docosanoylcarnitine [cytosol] + L-carnitine [endoplasmic reticulum] -> docosanoylcarnitine [endoplasmic reticulum] + L-carnitine [cytosol]. (reversible), encoded by SLC22A5.
- docosanoylcarnitine [endoplasmic reticulum] + L-carnitine [cytosol] -> docosanoylcarnitine [cytosol] + L-carnitine [endoplasmic reticulum]. HMR 2851, encoded by SLC22A5.
- docosenoylcarnitine [cytosol] + L-carnitine [endoplasmic reticulum] -> docosenoylcarnitine [endoplasmic reticulum] + L-carnitine [cytosol]. (reversible), encoded by SLC22A5.
- docosenoylcarnitine [endoplasmic reticulum] + L-carnitine [cytosol] -> docosenoylcarnitine [cytosol] + L-carnitine [endoplasmic reticulum]. HMR_2853, encoded by SLC22A5.
- docosenoylcarnitine(11) [cytosol] + L-carnitine [endoplasmic reticulum] -> docosenoylcarnitine(11) [endoplasmic reticulum] + L-carnitine [cytosol]. (reversible), encoded by SLC22A5.
- docosenoylcarnitine(11) [endoplasmic reticulum] + L-carnitine [cytosol] -> docosenoylcarnitine(11) [cytosol] + L-carnitine [endoplasmic reticulum]. HMR_2855, encoded by SLC22A5.
- L-carnitine [endoplasmic reticulum] + octadecatrienoylcarnitine [cytosol] -> L-carnitine [cytosol] + octadecatrienoylcarnitine [endoplasmic reticulum]. (reversible), encoded by SLC22A5.
- L-carnitine [cytosol] + octadecatrienoylcarnitine [endoplasmic reticulum] -> L-carnitine [endoplasmic reticulum] + octadecatrienoylcarnitine [cytosol]. HMR 2857, encoded by SLC22A5.
- docosahexaenoylcarnitine [cytosol] + L-carnitine [endoplasmic reticulum] -> docosahexaenoylcarnitine [endoplasmic reticulum] + L-carnitine [cytosol]. (reversible), encoded by SLC22A5.
- docosahexaenoylcarnitine [endoplasmic reticulum] + L-carnitine [cytosol] -> docosahexaenoylcarnitine [cytosol] + L-carnitine [endoplasmic reticulum]. HMR_2869, encoded by SLC22A5.
- L-carnitine [endoplasmic reticulum] + linoleic-carnitine [cytosol] -> L-carnitine [cytosol] + linoleic-carnitine [endoplasmic reticulum]. (reversible), encoded by SLC22A5.
- L-carnitine [cytosol] + linoleic-carnitine [endoplasmic reticulum] -> L-carnitine [endoplasmic reticulum] + linoleic-carnitine [cytosol]. HMR_2880, encoded by SLC22A5.
- gamma-linolenoylcarnitine [cytosol] + L-carnitine [endoplasmic reticulum] -> gamma-linolenoylcarnitine [endoplasmic reticulum] + L-carnitine [cytosol]. (reversible), encoded by SLC22A5.
- gamma-linolenoylcarnitine [endoplasmic reticulum] + L-carnitine [cytosol] -> gamma-linolenoylcarnitine [cytosol] + L-carnitine [endoplasmic reticulum]. HMR 2884, encoded by SLC22A5.
- eicosatrienoylcarnitine [cytosol] + L-carnitine [endoplasmic reticulum] -> eicosatrienoylcarnitine [endoplasmic reticulum] + L-carnitine [cytosol]. (reversible), encoded by SLC22A5.
- eicosatrienoylcarnitine [endoplasmic reticulum] + L-carnitine [cytosol] -> eicosatrienoylcarnitine [cytosol] + L-carnitine [endoplasmic reticulum]. HMR 2888, encoded by SLC22A5.
- arachidonyl-carnitine [cytosol] + L-carnitine [endoplasmic reticulum] -> arachidonyl-carnitine [endoplasmic reticulum] + L-carnitine [cytosol]. (reversible), encoded by SLC22A5.
- arachidonyl-carnitine [endoplasmic reticulum] + L-carnitine [cytosol] -> arachidonyl-carnitine [cytosol] + L-carnitine [endoplasmic reticulum]. HMR_2892, encoded by SLC22A5.
- L-carnitine [endoplasmic reticulum] + ocosatetraenoylcarnitine [cytosol] -> L-carnitine [cytosol] + ocosatetraenoylcarnitine [endoplasmic reticulum]. (reversible), encoded by SLC22A5.
- L-carnitine [cytosol] + ocosatetraenoylcarnitine [endoplasmic reticulum] -> L-carnitine [endoplasmic reticulum] + ocosatetraenoylcarnitine [cytosol]. HMR_2896, encoded by SLC22A5.
- eicosadienoylcarnitine [cytosol] + L-carnitine [endoplasmic reticulum] -> eicosadienoylcarnitine [endoplasmic reticulum] + L-carnitine [cytosol]. (reversible), encoded by SLC22A5.
- eicosadienoylcarnitine [endoplasmic reticulum] + L-carnitine [cytosol] -> eicosadienoylcarnitine [cytosol] + L-carnitine [endoplasmic reticulum]. HMR_2900, encoded by SLC22A5.
- L-carnitine [endoplasmic reticulum] + tricosanoylcarnitine [cytosol] -> L-carnitine [cytosol] + tricosanoylcarnitine [endoplasmic reticulum]. (reversible), encoded by SLC22A5.
- L-carnitine [cytosol] + tricosanoylcarnitine [endoplasmic reticulum] -> L-carnitine [endoplasmic reticulum] + tricosanoylcarnitine [cytosol]. HMR_2907, encoded by SLC22A5.
- L-carnitine [endoplasmic reticulum] + tetracosanoylcarnitine [cytosol] -> L-carnitine [cytosol] + tetracosanoylcarnitine [endoplasmic reticulum]. (reversible), encoded by SLC22A5.
- L-carnitine [cytosol] + tetracosanoylcarnitine [endoplasmic reticulum] -> L-carnitine [endoplasmic reticulum] + tetracosanoylcarnitine [cytosol]. HMR_2910, encoded by SLC22A5.
- hexacosanoylcarnitine [cytosol] + L-carnitine [endoplasmic reticulum] -> hexacosanoylcarnitine [endoplasmic reticulum] + L-carnitine [cytosol]. (reversible), encoded by SLC22A5.
- hexacosanoylcarnitine [endoplasmic reticulum] + L-carnitine [cytosol] -> hexacosanoylcarnitine [cytosol] + L-carnitine [endoplasmic reticulum]. HMR_2916, encoded by SLC22A5.
- CoA + hexacosanoylcarnitine -> pmet_HMR_2915 in the cytosol. (arm), encoded by CPT1A or CPT1B.
- 0.0057438 prot_P50416 [extracellular] + pmet_HMR_2915 [cytosol] -> hexacosanoyl-CoA [cytosol] + L-carnitine [cytosol]. (No1), encoded by CPT1A.

Subsystem: Carnitine shuttle (endoplasmic reticular)